One subsystem of KBase model GCF_000190595.1, a genome-scale metabolic model of Cellulophaga lytica DSM 7489: 3 reactions and 5 genes.
The model file names no subsystems; reactions are grouped by the subsystem or pathway that their identifiers have in BiGG, VMH, KEGG or MetaCyc, so a group may be only a fragment of its pathway.

- NAD + (S)-3-Hydroxybutyryl-CoA <-> NADH + H+ + Acetoacetyl-CoA in the cytosol. (S)-3-Hydroxybutanoyl-CoA:NAD+ oxidoreductase (EC 1.1.1.211, 1.1.1.35), encoded by CELLY_RS12810. KEGG R01975.
- 2 Acetyl-CoA <-> CoA + Acetoacetyl-CoA in the cytosol. Acetyl-CoA:acetyl-CoA C-acetyltransferase (EC 2.3.1.9), encoded by CELLY_RS12805 or (CELLY_RS12805 and CELLY_RS12165). KEGG R00238.
- (S)-3-Hydroxybutyryl-CoA <-> H2O + Crotonyl-CoA in the cytosol. (S)-3-Hydroxybutanoyl-CoA hydro-lyase (EC 4.2.1.-, 4.2.1.17, 4.2.1.55), encoded by CELLY_RS14430 and CELLY_RS08160. KEGG R03026.

Genes: CELLY_RS12810, CELLY_RS12805, CELLY_RS12165, CELLY_RS14430, CELLY_RS08160

Subsystem: Fatty Acid Degradation